Cardiolipin Biosynthesis CL(20:4(5Z,8Z,11Z,14Z)/20:2(11Z,14Z)/20:4(5Z,8Z,11Z,14Z)/20:5(5Z,8Z,11Z,14Z,17Z)) (SMP0247112)

Organism: Homo sapiens
Category: Metabolite Pathway / Metabolic

Description:
Cardiolipin (CL) is an important component of the inner mitochondrial membrane where it constitutes about 20% of the total lipid composition. It is essential for the optimal function of numerous enzymes that are involved in mitochondrial energy metabolism (Wikipedia). Cardiolipin biosynthesis occurs mainly in the mitochondria, but there also exists an alternative synthesis route for CDP-diacylglycerol that takes place in the endoplasmic reticulum. This second route may supplement this pathway. All membrane-localized enzymes are coloured dark green in the image. First, dihydroxyacetone phosphate (or glycerone phosphate) from glycolysis is used by the cytosolic enzyme glycerol-3-phosphate dehydrogenase [NAD(+)] to synthesize sn-glycerol 3-phosphate. Second, the mitochondrial outer membrane enzyme glycerol-3-phosphate acyltransferase esterifies an acyl-group to the sn-1 position of sn-glycerol 3-phosphate to form 1-acyl-sn-glycerol 3-phosphate (lysophosphatidic acid or LPA). Third, the enzyme 1-acyl-sn-glycerol-3-phosphate acyltransferase converts LPA into phosphatidic acid (PA or 1,2-diacyl-sn-glycerol 3-phosphate) by esterifying an acyl-group to the sn-2 position of the glycerol backbone. PA is then transferred to the inner mitochondrial membrane to continue cardiolipin synthesis. Fourth, magnesium-dependent phosphatidate cytidylyltransferase catalyzes the conversion of PA into CDP-diacylglycerol. Fifth, CDP-diacylglycerol--glycerol-3-phosphate 3-phosphatidyltransferase synthesizes phosphatidylglycerophosphate (PGP). Sixth, phosphatidylglycerophosphatase and protein-tyrosine phosphatase dephosphorylates PGP to form phosphatidylglycerol (PG). Last, cardiolipin synthase catalyzes the synthesis of cardiolipin by transferring a phosphatidyl group from a second CDP-diacylglycerol to PG. It requires a divalent metal cation cofactor.

Reactions among these elements:
1. Dihydroxyacetone phosphate + NADH => Glycerol 3-phosphate + NAD; enzyme: Glycerol-3-phosphate dehydrogenase [NAD(+)], cytoplasmic (GPD1)
2. Arachidonyl-CoA + Glycerol 3-phosphate => Coenzyme A + LysoPA(20:4(5Z,8Z,11Z,14Z)/0:0); enzyme: Glycerol-3-phosphate acyltransferase (GPAM)
3. LysoPA(20:4(5Z,8Z,11Z,14Z)/0:0) + Eicosadienoyl-CoA => PA(20:4(5Z,8Z,11Z,14Z)/20:2(11Z,14Z)) + Coenzyme A; enzyme: 1-Acyl-sn-glycerol-3-phosphate acyltransferase epsilon (AGPAT5)
4. Cytidine triphosphate + PA(20:4(5Z,8Z,11Z,14Z)/20:2(11Z,14Z)) => Pyrophosphate + CDP-DG(20:4(5Z,8Z,11Z,14Z)/20:2(11Z,14Z)); enzyme: Phosphatidate cytidylyltransferase 2 (CDS2)
5. CDP-DG(20:4(5Z,8Z,11Z,14Z)/20:2(11Z,14Z)) + Glycerol 3-phosphate => PGP(20:4(5Z,8Z,11Z,14Z)/20:2(11Z,14Z)) + Cytidine monophosphate; enzyme: CDP-diacylglycerol--glycerol-3-phosphate 3-phosphatidyltransferase, mitochondrial (PGS1)

Proteins:
Glycerol-3-phosphate dehydrogenase [NAD(+)], cytoplasmic (GPD1, P21695); 1-Acyl-sn-glycerol-3-phosphate acyltransferase epsilon (AGPAT5, Q9NUQ2); Phosphatidate cytidylyltransferase 2 (CDS2, O95674); CDP-diacylglycerol--glycerol-3-phosphate 3-phosphatidyltransferase, mitochondrial (PGS1, Q32NB8); Phosphatidylglycerophosphatase and protein-tyrosine phosphatase 1 (PTPMT1, Q8WUK0); Cardiolipin synthase (CRLS1, Q9UJA2); Glycerol-3-phosphate acyltransferase

Genes in the diagram:
GPAM

Metabolites:
Arachidonyl-CoA; CDP-DG(20:4(5Z,8Z,11Z,14Z)/20:2(11Z,14Z)); CDP-DG(20:4(5Z,8Z,11Z,14Z)/20:5(5Z,8Z,11Z,14Z,17Z)); Coenzyme A; Cytidine monophosphate; Cytidine triphosphate; Dihydroxyacetone phosphate; Eicosadienoyl-CoA; Glycerol 3-phosphate; Hydrogen Ion; LysoPA(20:4(5Z,8Z,11Z,14Z)/0:0); NAD; NADH; PA(20:4(5Z,8Z,11Z,14Z)/20:2(11Z,14Z)); PG(16:0/16:0); PGP(20:4(5Z,8Z,11Z,14Z)/20:2(11Z,14Z)); Phosphate; Pyrophosphate; Water

References:
PMID 16678169, PMID 21173190, PMID 22409430, PMID 16460752, PMID 24549054, PMID 7772607, PMID 14702039, PMID 17974005